Organism: Bos taurus
Category: Metabolic
Propagated by homology from PW024322

Description
A triglyceride (TG, triacylglycerol, TAG, or triacylglyceride) is an ester derived from glycerol and three fatty acids. Triglycerides are the main constituents of body fat in humans and other animals, as well as vegetable fat. They are also present in the blood to enable the bidirectional transference of adipose fat and blood glucose from the liver, and are a major component of human skin oils. (Wikipedia) De novo biosynthesis of triglycerides is also known as the phosphatidic acid pathway, and it is mainly associated with the liver and adipose tissue. All membrane-localized enzymes are coloured dark green in the image. First, dihydroxyacetone phosphate (or glycerone phosphate) from glycolysis is used by the cytosolic enzyme glycerol-3-phosphate dehydrogenase [NAD(+)] to synthesize sn-glycerol 3-phosphate. Second, the mitochondrial outer membrane enzyme glycerol-3-phosphate acyltransferase esterifies an acyl-group to the sn-1 position of sn-glycerol 3-phosphate to form 1-acyl-sn-glycerol 3-phosphate (lysophosphatidic acid or LPA). The next three steps are localized to the endoplasmic reticulum membrane. The enzyme 1-acyl-sn-glycerol-3-phosphate acyltransferase converts LPA into phosphatidic acid (1,2-diacyl-sn-glycerol 3-phosphate) by esterifying an acyl-group to the sn-2 position of the glycerol backbone. Next, magnesium-dependent phosphatidate phosphatase catalyzes the conversion of phosphatidic acid into diacylglycerol. Last, the enzyme diacylglycerol O-acyltransferase synthesizes triacylglycerol from diacylglycerol and a fatty acyl-CoA.

Reactions among these elements
1. Dihydroxyacetone phosphate + NADH => Glycerol 3-phosphate + NAD; catalyst: Glycerol-3-phosphate dehydrogenase [NAD(+)], cytoplasmic (GPD1)
2. Erucoyl-CoA + Glycerol 3-phosphate => Coenzyme A + LysoPA(22:1(13Z)/0:0); catalyst: Glycerol-3-phosphate acyltransferase (GNPAT)
3. LysoPA(22:1(13Z)/0:0) + Stearoyl-CoA => Coenzyme A + PA(22:1(13Z)/18:0); catalyst: 1-Acyl-sn-glycerol-3-phosphate acyltransferase
4. PA(22:1(13Z)/18:0) + Water => DG(22:1(13Z)/18:0/0:0) + Phosphate; catalyst: Phosphatidate phosphatase
5. DG(22:1(13Z)/18:0/0:0) + Adrenoyl-CoA => TG(22:1(13Z)/18:0/22:4(7Z,10Z,13Z,16Z)) + Coenzyme A; catalyst: Diacylglycerol O-acyltransferase

Proteins
Glycerol-3-phosphate dehydrogenase [NAD(+)], cytoplasmic (GPD1, Q5EA88)

Metabolites
Adrenoyl-CoA; Coenzyme A; DG(22:1(13Z)/18:0/0:0); Dihydroxyacetone phosphate; Erucoyl-CoA; Glycerol 3-phosphate; Hydrogen Ion; LysoPA(22:1(13Z)/0:0); NAD; NADH; PA(22:1(13Z)/18:0); Phosphate; Stearoyl-CoA; TG(22:1(13Z)/18:0/22:4(7Z,10Z,13Z,16Z)); Water

Pathway: De Novo Triacylglycerol Biosynthesis TG(22:1(13Z)/18:0/22:4(7Z,10Z,13Z,16Z)) (PW157647)